dimethyl sulfide biosynthesis from methionine in an organism or community that the file does not name
Subsystem of ER (cumbof/muODE), a genome-scale metabolic model of an organism or community that the file does not name. It holds 4 reactions and 4 genes.

reaction | equation | compartment | EC | gene rule | PMID
rxn00456_c0: L-methionine methanethiol-lyase (deaminating;2-oxobutanoate-forming) | H2O + L-Methionine -> NH3 + MTTL + 2-Oxobutyrate | cytosol | 4.4.1.11 | CP001107_1_1254 or CP001107_1_766 or CP001107_1_778 | -
rxn03263_c0: Selenomethionine methanethiol-lyase (deaminating) | H2O + Selenomethionine <-> NH3 + 2-Oxobutyrate + Methaneselenol | cytosol | 4.4.1.1, 4.4.1.28 | CP001107_1_1254 or CP001107_1_2060 or CP001107_1_766 or CP001107_1_778 | -
rxn14359_c0: L-methionine methanethiol-lyase | L-Methionine <-> MTTL + 2-Aminobut-2-enoate | cytosol | 4.4.1.11 | CP001107_1_1254 or CP001107_1_766 or CP001107_1_778 | -
rxn14167_c0: 2-Aminobut-2-enoate aminohydrolase (spontaneous) | H2O + 2-Aminobut-2-enoate -> NH3 + 2-Oxobutyrate | cytosol | 4.4.1.1, 4.4.1.28 | CP001107_1_1254 or CP001107_1_2060 or CP001107_1_766 or CP001107_1_778 | -